Cardiolipin Biosynthesis CL(18:1(9Z)/18:4(6Z,9Z,12Z,15Z)/18:0/20:2(11Z,14Z)) (SMP0292435)

Organism: Mus musculus
Category: Metabolite Pathway / Metabolic

Summary
Cardiolipin (CL) is an important component of the inner mitochondrial membrane where it constitutes about 20% of the total lipid composition. It is essential for the optimal function of numerous enzymes that are involved in mitochondrial energy metabolism (Wikipedia). Cardiolipin biosynthesis occurs mainly in the mitochondria, but there also exists an alternative synthesis route for CDP-diacylglycerol that takes place in the endoplasmic reticulum. This second route may supplement this pathway. All membrane-localized enzymes are coloured dark green in the image. First, dihydroxyacetone phosphate (or glycerone phosphate) from glycolysis is used by the cytosolic enzyme glycerol-3-phosphate dehydrogenase [NAD(+)] to synthesize sn-glycerol 3-phosphate. Second, the mitochondrial outer membrane enzyme glycerol-3-phosphate acyltransferase esterifies an acyl-group to the sn-1 position of sn-glycerol 3-phosphate to form 1-acyl-sn-glycerol 3-phosphate (lysophosphatidic acid or LPA). Third, the enzyme 1-acyl-sn-glycerol-3-phosphate acyltransferase converts LPA into phosphatidic acid (PA or 1,2-diacyl-sn-glycerol 3-phosphate) by esterifying an acyl-group to the sn-2 position of the glycerol backbone. PA is then transferred to the inner mitochondrial membrane to continue cardiolipin synthesis. Fourth, magnesium-dependent phosphatidate cytidylyltransferase catalyzes the conversion of PA into CDP-diacylglycerol. Fifth, CDP-diacylglycerol--glycerol-3-phosphate 3-phosphatidyltransferase synthesizes phosphatidylglycerophosphate (PGP). Sixth, phosphatidylglycerophosphatase and protein-tyrosine phosphatase dephosphorylates PGP to form phosphatidylglycerol (PG). Last, cardiolipin synthase catalyzes the synthesis of cardiolipin by transferring a phosphatidyl group from a second CDP-diacylglycerol to PG. It requires a divalent metal cation cofactor.

Reactions among these elements
1. Dihydroxyacetone phosphate + NADH => Glycerol 3-phosphate + NAD; enzyme: Glycerol-3-phosphate dehydrogenase [NAD(+)], cytoplasmic (Gpd1)
2. Oleoyl-CoA + Glycerol 3-phosphate => Coenzyme A + LysoPA(18:1(9Z)/0:0); enzyme: Glycerol-3-phosphate acyltransferase (Gpam), glycerol-3-phosphate acyltransferase
3. LysoPA(18:1(9Z)/0:0) + Stearidonoyl-CoA => Coenzyme A + PA(18:1(9Z)/18:4(6Z,9Z,12Z,15Z)); enzyme: 1-Acyl-sn-glycerol-3-phosphate acyltransferase epsilon

Proteins
Glycerol-3-phosphate dehydrogenase [NAD(+)], cytoplasmic (Gpd1, P13707); Glycerol-3-phosphate dehydrogenase [NAD(+)], cytoplasmic (Gpd1, Q5DTS5); 1-Acyl-sn-glycerol-3-phosphate acyltransferase epsilon (Agpat5, Q9D1E8); 1-acyl-sn-glycerol-3-phosphate acyltransferase epsilon (Agpat5, Q8CGN6); Phosphatidate cytidylyltransferase 2 (Cds2, Q99L43); Phosphatidate cytidylyltransferase 2 (Cds2, Q6NSU1); CDP-diacylglycerol--glycerol-3-phosphate 3-phosphatidyltransferase, mitochondrial (Pgs1, Q8BHF7); CDP-diacylglycerol--glycerol-3-phosphate 3-phosphatidyltransferase, mitochondrial (Pgs1, Q8R4R7); Phosphatidylglycerophosphatase and protein-tyrosine phosphatase 1 (Ptpmt1, Q66GT5); Phosphatidylglycerophosphatase and protein-tyrosine phosphatase 1 (Ptpmt1, Q9D622); Glycerol-3-phosphate acyltransferase; Cardiolipin synthase

Genes in the diagram
Gpam, Crls1

Metabolites
Coenzyme A; Cytidine monophosphate; Cytidine triphosphate; Dihydroxyacetone phosphate; Glycerol 3-phosphate; Hydrogen Ion; LysoPA(18:1(9Z)/0:0); NAD; NADH; Oleoyl-CoA; PA(18:1(9Z)/18:4(6Z,9Z,12Z,15Z)); PG(16:0/16:0); Phosphate; Pyrophosphate; Stearidonoyl-CoA; Water

References
PMID 3027100, PMID 3755721, PMID 3015943, PMID 1721057, PMID 16682971, PMID 16141072